Alanine, aspartate and glutamate metabolism in Ligilactobacillus ruminis DPC 6832
Subsystem of Lactobacillus ruminis DPC 6832 (Tjmoutinho/Lactobacillus), a genome-scale metabolic model of Ligilactobacillus ruminis DPC 6832. It holds 14 reactions and 16 genes.
The model file names no subsystems; reactions are grouped by the subsystem or pathway that their identifiers have in BiGG, VMH, KEGG or MetaCyc, so a group may be only a fragment of its pathway.

1. Succinate-semialdehyde:NADP+ oxidoreductase (rxn00509_c), EC 1.2.1.16, 1.2.1.79
   H2O + NADP + 4-Oxobutanoate → NADPH + Succinate + 2 H+  (cytosol)
   Genes: 1402208_._3_._peg_._1435

2. N-Acetyl-L-aspartate amidohydrolase (rxn00345_c), EC 3.5.1.15
   H2O + N-Acetyl-L-aspartate ⇌ Acetate + L-Aspartate  (cytosol)
   Genes: 1402208_._3_._peg_._1704

3. L-Aspartic acid:oxygen oxidoreductase (deaminating) (rxn00262_c), EC 1.4.3.16, 1.4.3.2
   H2O + O2 + L-Aspartate → NH3 + H2O2 + Oxaloacetate  (cytosol)
   Genes: 1402208_._3_._peg_._1576

4. L-Aspartate:2-oxoglutarate aminotransferase (rxn00260_c), EC 2.6.1.1
   2-Oxoglutarate + L-Aspartate ⇌ L-Glutamate + Oxaloacetate  (cytosol)
   Genes: 1402208_._3_._peg_._1784 or 1402208_._3_._peg_._496

5. L-Glutamate:ammonia ligase (ADP-forming) (rxn00187_c), EC 6.3.1.2
   ATP + NH3 + L-Glutamate → ADP + Phosphate + L-Glutamine + H+  (cytosol)
   Genes: 1402208_._3_._peg_._76

6. L-aspartate:L-glutamine amido-ligase (AMP-forming) (rxn00416_c), EC 6.3.5.4
   H2O + ATP + L-Aspartate + L-Glutamine → PPi + AMP + L-Glutamate + 2 H+ + L-Asparagine  (cytosol)
   Genes: 1402208_._3_._peg_._1177 or 1402208_._3_._peg_._945

7. L-Glutamate:NADP+ oxidoreductase (deaminating) (rxn00184_c), EC 1.4.1.3, 1.4.1.4
   H2O + NADP + L-Glutamate ⇌ NADPH + NH3 + 2-Oxoglutarate + H+  (cytosol)
   Genes: 1402208_._3_._peg_._410

8. L-Glutamate:NADP+ oxidoreductase (transaminating) (rxn00085_c), EC 1.4.1.13
   NADP + 2 L-Glutamate ⇌ NADPH + 2-Oxoglutarate + L-Glutamine + H+  (cytosol)
   Genes: 1402208_._3_._peg_._323 and 1402208_._3_._peg_._324

9. L-Asparagine amidohydrolase (rxn00342_c), EC 3.5.1.1, 3.5.1.38
   H2O + L-Asparagine → NH3 + L-Aspartate  (cytosol)
   Genes: 1402208_._3_._peg_._1699

10. L-Citrulline:L-aspartate ligase (AMP-forming) (rxn01434_c), EC 6.3.4.5
   ATP + L-Aspartate + Citrulline ⇌ PPi + AMP + 2 H+ + L-Argininosuccinate  (cytosol)
   Genes: 1402208_._3_._peg_._353

11. 2-(Nomega-L-arginino)succinate arginine-lyase (fumarate-forming) (rxn00802_c), EC 4.3.2.1
   L-Argininosuccinate ⇌ L-Arginine + Fumarate  (cytosol)
   Genes: 1402208_._3_._peg_._352

12. L-Aspartate ammonia-lyase (rxn00347_c), EC 3.5.1.38, 4.3.1.1
   L-Aspartate ⇌ NH3 + Fumarate  (cytosol)
   Genes: 1402208_._3_._peg_._631

13. Succinate-semialdehyde:NAD+ oxidoreductase (rxn00508_c), EC 1.2.1.16, 1.2.1.24
   H2O + NAD + 4-Oxobutanoate → NADH + Succinate + 2 H+  (cytosol)
   Genes: 1402208_._3_._peg_._1435

14. Carbon-dioxide:ammonia ligase (ADP-forming,carbamate-phosphorylating) (rxn00113_c), EC 6.3.4.16, 6.3.4.16-
   H2O + 2 ATP + CO2 + NH3 ⇌ 2 ADP + Phosphate + 3 H+ + Carbamoylphosphate  (cytosol)
   Genes: 1402208_._3_._peg_._1842